v4.1.2 (Halion1/dFBA-Y.lipo): N-Glycan biosynthesis
Organism: Yarrowia lipolytica
3 reactions and 3 genes.

1. beta-1,4 mannosyltransferase, EC 2.4.1.142
   GDP-alpha-D-mannose + N,N'-diacetylchitobiosyldiphosphodolichol → beta-D-mannosyldiacetylchitobiosyldiphosphodolichol + GDP  (cytoplasm)
   Genes: YALI0E34133g
   Evidence: PMID 6368538
   Note: Reaction included due to orthology with S. cerevisiae gene, added by getModelFromHomology

2. dolichol kinase, EC 2.7.1.108
   CTP + dolichol → CDP + dolichyl phosphate + H+  (cytoplasm)
   Genes: YALI0E18942g
   Note: Reaction included due to orthology with S. cerevisiae gene, added by getModelFromHomology

3. dolichyl-phosphate D-mannosyltransferase, EC 2.4.1.83
   dolichyl phosphate [cytoplasm] + GDP-alpha-D-mannose [cytoplasm] → dolichyl D-mannosyl phosphate [endoplasmic reticulum] + GDP [cytoplasm]
   Genes: YALI0D06281g
   Note: Reaction included due to orthology with S. cerevisiae gene